SRR22360825_bin.2 (ParkinsonLab/Chicken_microbiome): Bifidobacterium shunt
Organism: an organism or community that the file does not name
24 reactions and 5 genes.

1. ATP:pyruvate 2-O-phosphotransferase, EC 2.7.1.40
   H+ + ADP + Phosphoenolpyruvate -> ATP + Pyruvate  (cytosol)
   Genes: k141_84500_4_1401
   KEGG R00200; MetaNetX MNXR103371

2. (S)-Lactate:NAD+ oxidoreductase, EC 1.1.1.27
   NAD + L-Lactate <-> H+ + Pyruvate + NADH  (cytosol)
   Genes: k141_93440_557_1486
   KEGG R00703; MetaNetX MNXR101040

3. ATP:acetate phosphotransferase, EC 2.7.2.1
   ATP + Acetate <-> ADP + Acetylphosphate  (cytosol)
   Genes: k141_48893_217_1455
   KEGG R00315; MetaNetX MNXR95269

4. GTP:pyruvate 2-O-phosphotransferase, EC 2.7.1.40
   H+ + Phosphoenolpyruvate + GDP -> Pyruvate + GTP  (cytosol)
   Genes: k141_84500_4_1401
   KEGG R00430; MetaNetX MNXR100460

5. CTP:pyruvate 2-O-phosphotransferase, EC 2.7.1.40
   H+ + Phosphoenolpyruvate + CDP -> Pyruvate + CTP  (cytosol)
   Genes: k141_84500_4_1401
   KEGG R00572; MetaNetX MNXR103373

6. UTP:pyruvate 2-O-phosphotransferase, EC 2.7.1.40
   H+ + UDP + Phosphoenolpyruvate -> Pyruvate + UTP  (cytosol)
   Genes: k141_84500_4_1401
   KEGG R00659; MetaNetX MNXR103372

7. ITP:pyruvate 2-O-phosphotransferase, EC 2.7.1.40
   H+ + Phosphoenolpyruvate + IDP -> Pyruvate + ITP  (cytosol)
   Genes: k141_84500_4_1401
   KEGG R00724; MetaNetX MNXR103374

8. dATP:pyruvate 2-O-phosphotransferase, EC 2.7.1.40
   H+ + Phosphoenolpyruvate + dADP -> Pyruvate + dATP  (cytosol)
   Genes: k141_84500_4_1401
   KEGG R01138; MetaNetX MNXR97145

9. dGTP:pyruvate 2-O-phosphotransferase, EC 2.7.1.40
   H+ + Phosphoenolpyruvate + dGDP -> Pyruvate + dGTP  (cytosol)
   Genes: k141_84500_4_1401
   KEGG R01858; MetaNetX MNXR95613

10. NTP:pyruvate O2-phosphotransferase, EC 2.7.1.40
   H+ + Phosphoenolpyruvate + NDP -> Pyruvate + NTP  (cytosol)
   Genes: k141_84500_4_1401
   KEGG R02320; MetaNetX MNXR107441

11. 3-Mercaptolactate:NAD+ oxidoreductase, EC 1.1.1.27
   NAD + 3-Mercaptolactate <-> H+ + NADH + Mercaptopyruvate  (cytosol)
   Genes: k141_93440_557_1486
   KEGG R03104; MetaNetX MNXR107949

12. Ribulose Phosphate 3 Epimerase, EC 5.1.3.1
   L-ribulose-5-phosphate <-> L-Xylulose 5-phosphate  (cytosol)
   Genes: k141_131506_2140_1490

13. D-ribose-5-phosphate aldose-ketose-isomerase, EC 5.3.1.6
   ribose-5-phosphate <-> D-Ribulose5-phosphate  (cytosol)
   MetaNetX MNXR106809

14. D-Ribulose-5-phosphate 3-epimerase, EC 5.1.3.1
   D-Ribulose5-phosphate <-> D-Xylulose5-phosphate  (cytosol)
   Genes: k141_131506_2140_1490
   KEGG R01529; MetaNetX MNXR104083

15. D-Fructose 6-phosphate:D-glyceraldehyde-3-phosphate glycolaldehyde transferase, EC 2.2.1.1
   D-fructose-6-phosphate + Glyceraldehyde3-phosphate <-> D-Xylulose5-phosphate + D-Erythrose4-phosphate  (cytosol)
   Genes: k141_106319_5_1591
   KEGG R01067; MetaNetX MNXR106812

16. Sedoheptulose-7-phosphate:D-glyceraldehyde-3-phosphate glycolaldehyde transferase, EC 2.2.1.1
   Glyceraldehyde3-phosphate + Sedoheptulose7-phosphate <-> ribose-5-phosphate + D-Xylulose5-phosphate  (cytosol)
   Genes: k141_106319_5_1591
   MetaNetX MNXR107105

17. sedoheptulose-7-phosphate:D-glyceraldehyde-3-phosphate glycolaldehydetransferase, EC 2.2.1.1
   ribose-5-phosphate + Aminofructose 6-phosphate <-> Sedoheptulose7-phosphate + Iminoerythrose 4-phosphate  (cytosol)
   Genes: k141_106319_5_1591
   MetaNetX MNXR110376

18. D-Sedoheptulose-7-phosphate:thiamin diphosphate glycolaldehydetransferase, EC 2.2.1.1
   Sedoheptulose7-phosphate + TPP <-> ribose-5-phosphate + 2-(1,2-Dihydroxyethyl)-TPP  (cytosol)
   Genes: k141_106319_5_1591
   MetaNetX MNXR110600

19. D-xylulose-5-phosphate:thiamin diphosphate glycolaldehydetransferase, EC 2.2.1.1
   D-Xylulose5-phosphate + TPP <-> Glyceraldehyde3-phosphate + 2-(1,2-Dihydroxyethyl)-TPP  (cytosol)
   Genes: k141_106319_5_1591
   KEGG R06861; MetaNetX MNXR110598

20. Sedoheptulose-7-phosphate:D-glyceraldehyde-3-phosphate glycolaldehyde transferase, EC 2.2.1.1
   Glyceraldehyde3-phosphate + Sedoheptulose7-phosphate <-> D-Xylulose5-phosphate + alpha-D-Ribose 5-phosphate  (cytosol)
   Genes: k141_106319_5_1591

21. beta-D-Fructose 6-phosphate:D-glyceraldehyde-3-phosphate glycolaldehyde transferase, EC 2.2.1.1
   Glyceraldehyde3-phosphate + 6-O-phosphonato-beta-D-fructofuranose <-> D-Xylulose5-phosphate + D-Erythrose4-phosphate  (cytosol)
   Genes: k141_106319_5_1591

22. D-ribose-5-phosphate aldose-ketose-isomerase, EC 5.3.1.6
   alpha-D-Ribose 5-phosphate <-> D-Ribulose5-phosphate  (cytosol)

23. sedoheptulose-7-phosphate:D-glyceraldehyde-3-phosphate glycolaldehydetransferase, EC 2.2.1.1
   Aminofructose 6-phosphate + alpha-D-Ribose 5-phosphate <-> Sedoheptulose7-phosphate + Iminoerythrose 4-phosphate  (cytosol)
   Genes: k141_106319_5_1591

24. D-Sedoheptulose-7-phosphate:thiamin diphosphate glycolaldehydetransferase, EC 2.2.1.1
   Sedoheptulose7-phosphate + TPP <-> 2-(1,2-Dihydroxyethyl)-TPP + alpha-D-Ribose 5-phosphate  (cytosol)
   Genes: k141_106319_5_1591